One subsystem of Bifidobacterium_pseudolongum (ChildrenGutMicrobialGEMs), a genome-scale metabolic model of Bifidobacterium pseudolongum: 6 reactions.

1. Undecaprenyl-diphosphate phosphohydrolase, EC 3.6.1.27
   H2O + Bactoprenyl diphosphate => H+ + Phosphate + Undecaprenylphosphate  (cyrosol)

2. UDPMurAc(oyl-L-Ala-D-gamma-Glu-L-Lys-D-Ala-D-Ala):undecaprenyl-, EC 2.7.8.13
   UDP-N-acetylmuramoyl-L-alanyl-D-glutamyl-6-carboxy-L-lysyl-D-alanyl- D-alanine + Undecaprenylphosphate <=> UMP + Undecaprenyl-diphospho-N-acetylmuramoyl-L-alanyl-D-glutamyl-meso-2-6-diaminopimeloyl-D-alanyl-D-alanine  (cyrosol)

3. UDPMurAc(oyl-L-Ala-D-gamma-Glu-L-Lys-D-Ala-D-Ala):undecaprenyl-, EC 2.7.8.13
   Undecaprenylphosphate + UDPMurAc(oyl-L-Ala-D-gamma-Glu-L-Lys-D-Ala-D-Ala) <=> UMP + MurAc(oyl-L-Ala-D-gamma-Glu-L-Lys-D-Ala-D-Ala)-diphospho- undecaprenol  (cyrosol)

4. UDP-N-acetylglucosamine-N-acetylmuramyl-(pentapeptide)pyrophosphoryl-undecaprenol N-acetylglucosamine transferase, EC 2.4.1.227
   UDP-N-acetylglucosamine + MurAc(oyl-L-Ala-D-gamma-Glu-L-Lys-D-Ala-D-Ala)-diphospho- undecaprenol <=> UDP + Undecaprenyl-diphospho-N-acetylmuramoyl-(N-acetylglucosamine)-L-alanyl-gamma-D-glutamyl-L-lysyl-D-alanyl-D-alanine  (cyrosol)

5. Undecaprenyl-diphospho-N-acetylmuramoyl-(N-acetylglucosamine)-, EC 6.3.1.2
   ATP + NH3 + Undecaprenyl-diphospho-N-acetylmuramoyl-(N-acetylglucosamine)-L-alanyl-gamma-D-glutamyl-L-lysyl-D-alanyl-D-alanine => H+ + ADP + Phosphate + Undecaprenyl-diphospho-N-acetylmuramoyl-(N-acetylglucosamine)-L-alanyl-D-isoglutaminyl-L-lysyl-D-alanyl-D-alanine  (cyrosol)

6. UDP-N-acetylglucosamine-N-acetylmuramyl-(pentapeptide)pyrophosphoryl-undecaprenol N-acetylglucosamine transferase, EC 2.4.1.227
   UDP-N-acetylglucosamine + Undecaprenyl-diphospho-N-acetylmuramoyl-L-alanyl-D-glutamyl-meso-2-6-diaminopimeloyl-D-alanyl-D-alanine <=> Undecaprenyl-diphospho-N-acetylmuramoyl--N-acetylglucosamine-L-ala-D-glu-meso-2-6-diaminopimeloyl-D-ala-D-ala + UDP  (cyrosol)

Subsystem: Peptidoglycan biosynthesis